AGORA2 Escherichia coli KTE213: Unassigned
Organism: Escherichia coli KTE213
5 reactions and 8 genes.

1. Propanoate:CoA ligase (AMP-forming) irreversible (r0318i)
   ATP + H+ + Propionate → Propinol adenylate + Diphosphate  (cytosol)
   Genes: A171_RS04655 or WP_000078200.1

2. Propinol Adenylate:Coa Ligase (AMP-Forming) Ec:6.2.1.17 Ec:6.2.1.1 (r0220)
   Propinol adenylate + CoA ⇌ AMP + H+ + Propanoyl-CoA  (cytosol)
   Genes: WP_000078200.1 or A171_RS04655

3. ATP:(R)-Glycerate 3-Phosphotransferase Ec:2.7.1.31 (r0339)
   ATP + D-glycerate → 3-Phospho-D-glycerate + ADP + H+  (cytosol)
   Genes: (A171_RS00260 or WP_001366504.1) or (A171_RS13425 or WP_001302086.1 or A171_RS17840)

4. Isocitrate:NADP+ Oxidoreductase (Decarboxylating) Ec:1.1.1.42 (r0422)
   Isocitrate + NADP+ ⇌ oxalatosuccinate(3-) + H+ + NADPH  (cytosol)
   Genes: A171_RS19820

5. Oxalosuccinate:NADP+ Oxidoreductase (Decarboxylating) Ec:1.1.1.42 (r0082)
   oxalatosuccinate(3-) + H+ → 2-Oxoglutarate + CO2  (cytosol)
   Genes: A171_RS19820